One subsystem of Path2Models BMID000000141379, a genome-scale metabolic model of Vibrio vulnificus (strain CMCP6): 13 reactions and 19 genes.
The model assigns no subsystems; reactions are grouped by the KEGG pathway of their KEGG reaction, so a group may be only a fragment of its pathway. Arrows are two-way because the pipeline did not curate directions.

reaction | equation | compartment | EC | gene rule | PMID
D-Ribulose-5-phosphate 3-epimerase | D-xylulose 5-phosphate(2-) <=> D-ribulose 5-phosphate(2-) | intracellular | 5.1.3.1 | VV1_1386 or MetaCyc_GIYM_1242_MONOMER | -
UTP:alpha-D-glucose-1-phosphate uridylyltransferase | H(+) + diphosphate(3-) + UDP-D-glucose(2-) <=> H(+) + UTP (3-) + alpha-D-glucose 1-phosphate(2-) | intracellular | 2.7.7.9 | VV1_1428 or MetaCyc_GIYM_1269_MONOMER | -
D-glucuronate aldose-ketose-isomerase | D-glucopyranuronate <=> D-fructuronate | intracellular | 5.3.1.12 | VV2_1070 | -
D-Mannonate:NAD+ 5-oxidoreductase | H(+) + NADH(2-) + D-fructuronate <=> D-mannonate + NAD(+) | intracellular | 1.1.1.57 | VV2_1069 | -
D-mannonate hydro-lyase | H2O + 2-dehydro-3-deoxy-D-gluconate <=> D-mannonate | intracellular | 4.2.1.8 | VV2_1064 or MetaCyc_GIYM_3870_MONOMER | -
UDP-glucose:NAD+ 6-oxidoreductase | H2O + UDP-D-glucose(2-) + 2 NAD(+) <=> 3 H(+) + 2 NADH(2-) + UDP-alpha-D-glucuronate(3-) | intracellular | 1.1.1.22 | VV1_0774 or MetaCyc_GIYM_718_MONOMER | -
2-Dehydro-3-deoxy-D-gluconate:NAD+ 5-oxidoreductase | H(+) + NADH(2-) + 3-deoxy-D-glycero-hexo-2,5-diulosonate <=> 2-dehydro-3-deoxy-D-gluconate + NAD(+) | intracellular | 1.1.1.125, 1.1.1.127 | VV2_0914 or VV2_1093 | -
D-altronate hydro-lyase (2-dehydro-3-deoxy-D-gluconate-forming) | H2O + 2-dehydro-3-deoxy-D-gluconate <=> D-altronate | intracellular | 4.2.1.7 | - | -
D-Galacturonate aldose-ketose-isomerase | D-Tagaturonate <=> alpha-D-galacturonate | intracellular | 5.3.1.12 | VV2_1070 | -
2,5-dioxopentanoate:NADP+ 5-oxidoreductase | H2O + NADP(+) + 2,5-dioxopentanoate <=> 2 H(+) + 2-oxoglutarate + NADPH | intracellular | 1.2.1.-, 1.2.1.26, 1.2.1.3 | VV2_0869 | -
L-ribulose-5-phosphate 4-epimerase | D-xylulose 5-phosphate(2-) <=> L-ribulose 5-phosphate(2-) | intracellular | 5.1.3.4 | VV2_1082 or MetaCyc_GIYM_3888_MONOMER | -
L-ribulose-5-phosphate 3-epimerase | L-xylulose 5-phosphate(2-) <=> L-ribulose 5-phosphate(2-) | intracellular | 5.-.-.-, 5.1.3.1, 5.1.3.22 | VV2_1085 or MetaCyc_GIYM_3891_MONOMER | -
3-dehydro-L-gulonate-6-phosphate carboxy-lyase | H(+) + 3-dehydro-L-gulonate 6-phosphate <=> L-xylulose 5-phosphate(2-) + CO(2) | intracellular | 4.1.1.85 | VV2_1084 or MetaCyc_GIYM_3890_MONOMER | -

Genes: VV1_1386, MetaCyc_GIYM_1242_MONOMER, VV1_1428, MetaCyc_GIYM_1269_MONOMER, VV1_0774, MetaCyc_GIYM_718_MONOMER, VV2_1070, VV2_1069, VV2_1064, MetaCyc_GIYM_3870_MONOMER, VV2_0914, VV2_1093, VV2_0869, VV2_1082, MetaCyc_GIYM_3888_MONOMER, VV2_1084, MetaCyc_GIYM_3890_MONOMER, VV2_1085, MetaCyc_GIYM_3891_MONOMER

Subsystem: Pentose and glucuronate interconversions